One subsystem of Path2Models BMID000000141872, a genome-scale metabolic model of Burkholderia sp. YI23: 46 reactions and 56 genes.
The model assigns no subsystems; reactions are grouped by the KEGG pathway of their KEGG reaction, so a group may be only a fragment of its pathway. Arrows are two-way because the pipeline did not curate directions.

- UDP + ADP <=> ATP + UMP(2-) in the intracellular. ATP:UMP phosphotransferase (EC 2.7.4.14, 2.7.4.22, 2.7.4.25, 2.7.4.4), encoded by BYI23_A010610 or BYI23_A019870. KEGG R00158.
- uracil + 5-phosphoribosyl diphosphate <=> diphosphate(3-) + UMP(2-) in the intracellular. UMP:diphosphate phospho-alpha-D-ribosyltransferase (EC 2.4.2.9), encoded by BYI23_A008380 or BYI23_A020930. KEGG R00966.
- orotate + 5-phosphoribosyl diphosphate <=> diphosphate(3-) + orotidine 5'-phosphate(3-) in the intracellular. Orotidine-5'-phosphate:diphosphate phospho-alpha-D-ribosyl-transferase (EC 2.4.2.10), encoded by BYI23_A024790. KEGG R01870.
- H(+) + orotidine 5'-phosphate(3-) <=> CO(2) + UMP(2-) in the intracellular. orotidine-5'-phosphate carboxy-lyase (UMP-forming) (EC 4.1.1.23), encoded by BYI23_A022220. KEGG R00965.
- H2O + UMP(2-) <=> uridine + phosphate in the intracellular. Uridine 5'-monophosphate phosphohydrolase (EC 3.1.3.1, 3.1.3.2, 3.1.3.25, 3.1.3.31, 3.1.3.5, 3.1.4.16), encoded by BYI23_A002910 or BYI23_A015560 or BYI23_A016130. KEGG R00963.
- H(+) + diphosphate(3-) + UMP(2-) <=> UTP (3-) + H2O in the intracellular. Uridine triphosphate pyrophosphohydrolase (EC 3.1.3.31, 3.1.4.1, 3.6.1.19, 3.6.1.23, 3.6.1.8, 3.6.1.9), encoded by BYI23_A006610. KEGG R00662.
- diphosphate(3-) + A 3'-phosphopolynucleotide <=> UTP (3-) + A 3'-phosphopolynucleotide in the intracellular. UTP:RNA uridylyltransferase (EC 2.7.7.48, 2.7.7.52, 2.7.7.6), encoded by BYI23_A006660 or BYI23_A024210 or BYI23_A024540 or BYI23_A024550. KEGG R00443.
- UDP + A 3'-phosphopolynucleotide <=> A 3'-phosphopolynucleotide + phosphate in the intracellular. polyribonucleotide:phosphate uridylyltransferase (EC 2.7.7.8), encoded by BYI23_A017050. KEGG R00438.
- A 3'-phosphopolynucleotide + CTP(3-) <=> diphosphate(3-) + A 3'-phosphopolynucleotide in the intracellular. CTP:RNA cytidylyltransferase (DNA-directed) (EC 2.7.7.48, 2.7.7.6), encoded by BYI23_A006660 or BYI23_A024210 or BYI23_A024540 or BYI23_A024550. KEGG R00442.
- CDP + A 3'-phosphopolynucleotide <=> A 3'-phosphopolynucleotide + phosphate in the intracellular. polyribonucleotide:phosphate cytidylyltransferase (EC 2.7.7.8), encoded by BYI23_A017050. KEGG R00440.
- diphosphate(3-) + DNA <=> dCTP(3-) + DNA in the intracellular. Deoxycytidine triphosphate:DNA deoxynucleotidyltransferase (DNA-directed) (EC 2.7.7.7), encoded by BYI23_A000020 or BYI23_A005850 or BYI23_A006710 or BYI23_A008250 or BYI23_A012480 or BYI23_A015660 or BYI23_A018730 or BYI23_A021990 or BYI23_B000220 or BYI23_B011220. KEGG R00377.
- H(+) + ATP + dCDP <=> dCTP(3-) + ADP in the intracellular. ATP:dCDP phosphotransferase (EC 2.7.4.6), encoded by BYI23_A015490. KEGG R02326.
- H(+) + H2O + dCTP(3-) <=> NH4(+) + dUTP(3-) in the intracellular. dCTP aminohydrolase (EC 3.5.4.13, 3.5.4.14), encoded by BYI23_A006200. KEGG R02325.
- H2O + dUTP(3-) <=> H(+) + diphosphate(3-) + dUMP in the intracellular. dUTP nucleotidohydrolase (EC 3.6.1.19, 3.6.1.23), encoded by BYI23_A005390 or BYI23_A006610. KEGG R02100.
- dUDP + ADP <=> dUMP + ATP in the intracellular. ATP:dUMP phosphotransferase (EC 2.7.4.14, 2.7.4.22, 2.7.4.25, 2.7.4.4, 2.7.4.9, 2.7.4.-), encoded by BYI23_A012470. KEGG R02098.
- (6R)-5,10-methylenetetrahydrofolate + dUMP <=> dTMP + dihydrofolate(2-) in the intracellular. 5,10-Methylenetetrahydrofolate:dUMP C-methyltransferase (EC 2.1.1.45), encoded by BYI23_A019480. KEGG R02101.
- dTDP + ADP <=> dTMP + ATP in the intracellular. ATP:dTMP phosphotransferase (EC 2.7.4.12, 2.7.4.9), encoded by BYI23_A012470. KEGG R02094.
- H2O + dTMP <=> thymidine + phosphate in the intracellular. Thymidylate 5'-phosphohydrolase (EC 3.1.3.35, 3.1.3.5), encoded by BYI23_A002910 or BYI23_A015560 or BYI23_A016130. KEGG R01569.
- diphosphate(3-) + DNA <=> dTTP(3-) + DNA in the intracellular. deoxythymidine triphosphate:DNA deoxynucleotidyltransferase (DNA-directed) (EC 2.7.7.7), encoded by BYI23_A000020 or BYI23_A005850 or BYI23_A006710 or BYI23_A008250 or BYI23_A012480 or BYI23_A015660 or BYI23_A018730 or BYI23_A021990 or BYI23_B000220 or BYI23_B011220. KEGG R00378.
- H(+) + dTDP + ATP <=> dTTP(3-) + ADP in the intracellular. ATP:dTDP phosphotransferase (EC 2.7.4.6), encoded by BYI23_A015490. KEGG R02093.
- H(+) + ATP + dUDP <=> dUTP(3-) + ADP in the intracellular. ATP:dUDP phosphotransferase (EC 2.7.4.6), encoded by BYI23_A015490. KEGG R02331.
- H(+) + H2O + CTP(3-) <=> UTP (3-) + NH4(+) in the intracellular. CTP aminohydrolase (EC 3.5.4.13), encoded by BYI23_A006200. KEGG R00568.
- 2 H(+) + CTP(3-) + ADP + phosphate <=> UTP (3-) + NH4(+) + ATP in the intracellular. UTP:ammonia ligase (ADP-forming) (EC 6.3.4.2), encoded by BYI23_A017640. KEGG R00571.
- H(+) + H2O + cytosine <=> NH4(+) + uracil in the intracellular. Cytosine aminohydrolase (EC 3.5.4.1), encoded by BYI23_A008960. KEGG R00974.
- H(+) + H2O + 5-methylcytosine <=> NH4(+) + thymine in the intracellular. 5-Methylcytosine aminohydrolase (EC 3.5.4.1), encoded by BYI23_A008960. KEGG R01411.
- H(+) + (Z)-3-ureidoacrylate peracid + flavin mononucleotide <=> uracil + FMNH2 + dioxygen in the intracellular. uracil,FMNH2:oxygen oxidoreductase (uracil hydroxylating, ring-opening) (EC 1.14.99.46), encoded by BYI23_C001730. KEGG R09936.
- H(+) + UDP + ATP <=> UTP (3-) + ADP in the intracellular. ATP:UDP phosphotransferase (EC 2.7.4.6), encoded by BYI23_A015490. KEGG R00156.
- 2 H(+) + CTP(3-) + ADP + L-glutamate + phosphate <=> UTP (3-) + H2O + ATP + L-glutamine zwitterion in the intracellular. UTP:L-glutamine amido-ligase (ADP-forming) (EC 6.3.4.2), encoded by BYI23_A017640. KEGG R00573.
- H2O + 2 ATP + L-glutamine zwitterion + bicarbonate <=> 2 H(+) + carbamoyl phosphate(2-) + 2 ADP + L-glutamate + phosphate in the intracellular. hydrogen-carbonate:L-glutamine amido-ligase (ADP-forming, carbamate-phosphorylating) (EC 6.3.5.5), encoded by BYI23_A018660 or BYI23_A018670. KEGG R00575.
- H(+) + N-carbamoyl-L-aspartate(2-) + phosphate <=> carbamoyl phosphate(2-) + L-aspartate(1-) in the intracellular. carbamoyl-phosphate:L-aspartate carbamoyltransferase (EC 2.1.3.2), encoded by BYI23_A020920 or BYI23_B008930. KEGG R01397.
- orotate + succinate(2-) <=> (S)-dihydroorotate + fumarate(2-) in the intracellular. (S)-dihydroorotate:fumarate oxidoreductase (EC 1.3.98.1), encoded by BYI23_A015890 or BYI23_C001800 or BYI23_D012310. KEGG R01867.
- H2O + (S)-dihydroorotate <=> H(+) + N-carbamoyl-L-aspartate(2-) in the intracellular. (S)-dihydroorotate amidohydrolase (EC 3.5.2.3), encoded by BYI23_A003240 or BYI23_A020910 or BYI23_C001510 or BYI23_C001780. KEGG R01993.
- orotate + a quinol <=> a quinone + (S)-dihydroorotate in the intracellular. (S)-dihydroorotate:quinone oxidoreductase (EC 1.3.5.2), encoded by BYI23_A015890 or BYI23_C001800 or BYI23_D012310. KEGG R01868.
- H(+) + NADH(2-) + orotate <=> (S)-dihydroorotate + NAD(+) in the intracellular. (S)-dihydroorotate:NAD+ oxidoreductase (EC 1.3.1.14, 1.3.3.2, 1.3.99.11), encoded by BYI23_A015890 or BYI23_C001800 or BYI23_D012310. KEGG R01869.
- H2O + 5,6-dihydrouracil <=> H(+) + N-carbamoyl-beta-alaninate in the intracellular. 5,6-Dihydrouracil amidohydrolase (EC 3.5.2.2), encoded by BYI23_A013550 or BYI23_B008980 or BYI23_C007360. KEGG R02269.
- H(+) + CDP + ATP <=> CTP(3-) + ADP in the intracellular. ATP:CDP phosphotransferase (EC 2.7.4.3, 2.7.4.6), encoded by BYI23_A015490. KEGG R00570.
- CDP + ADP <=> ATP + CMP in the intracellular. ATP:CMP phosphotransferase (EC 2.7.4.14, 2.7.4.25, 2.7.4.3), encoded by BYI23_A019870. KEGG R00512.
- H2O + CMP <=> cytidine + phosphate in the intracellular. Cytidine-5'-monophosphate phosphohydrolase (EC 3.1.3.1, 3.1.3.2, 3.1.3.5), encoded by BYI23_A002910 or BYI23_A015560 or BYI23_A016130. KEGG R00511.
- H2O + 5,6-dihydrothymine <=> H(+) + 3-ureido-isobutyrate in the intracellular. 5,6-Dihydrothymine amidohydrolase (EC 3.5.2.2), encoded by BYI23_A013550 or BYI23_B008980 or BYI23_C007360. KEGG R03055.
- H(+) + 3-oxopropanoate + NADPH <=> NADP(+) + 3-hydroxypropanoate in the intracellular. 3-hydroxypropionate:NADP+ oxidoreductase (EC 1.1.1.-, 1.1.1.298), encoded by BYI23_A021720. KEGG R09289.
- H(+) + thioredoxin disulfide + NADPH <=> thioredoxin + NADP(+) in the intracellular. NADPH:oxidized-thioredoxin oxidoreductase (EC 1.6.4.5, 1.8.1.9), encoded by BYI23_A006370 or BYI23_B005080 or BYI23_B012020 or BYI23_C009390. KEGG R02016.
- thioredoxin + UDP <=> thioredoxin disulfide + H2O + dUDP in the intracellular. 2'-Deoxyuridine 5'-diphosphate:oxidized-thioredoxin 2'-oxidoreductase (EC 1.17.4.1), encoded by BYI23_A022480 or BYI23_A022520 or BYI23_B003870 or BYI23_E003420. KEGG R02018.
- thioredoxin + CDP <=> thioredoxin disulfide + H2O + dCDP in the intracellular. 2'-Deoxycytidine diphosphate:oxidized-thioredoxin 2'-oxidoreductase (EC 1.17.4.1), encoded by BYI23_A022480 or BYI23_A022520 or BYI23_B003870 or BYI23_E003420. KEGG R02024.
- dCDP + ADP <=> dCMP(2-) + ATP in the intracellular. ATP:dCMP phosphotransferase (EC 2.7.4.14, 2.7.4.25, 2.7.4.-), encoded by BYI23_A019870. KEGG R01665.
- H2O + dCMP(2-) <=> 2'-deoxycytidine + phosphate in the intracellular. 2'-Deoxycytidine 5'-monophosphate phosphohydrolase (EC 3.1.3.-, 3.1.3.5), encoded by BYI23_A002910 or BYI23_A015560 or BYI23_A016130. KEGG R01664.
- H2O + dCDP <=> H(+) + dCMP(2-) + phosphate in the intracellular. dCDP nucleotidohydrolase (EC 3.6.1.12, 3.6.1.15, 3.6.1.19, 3.6.1.6, 3.6.1.9), encoded by BYI23_A019870. KEGG R01667.

Genes: BYI23_A022480, BYI23_A022520, BYI23_B003870, BYI23_E003420, BYI23_A010610, BYI23_A019870, BYI23_A018660, BYI23_A018670, BYI23_A020920, BYI23_B008930, BYI23_A003240, BYI23_A020910, BYI23_C001510, BYI23_C001780, BYI23_A015890, BYI23_C001800, BYI23_D012310, BYI23_A024790, BYI23_A017050, BYI23_A006660, BYI23_A024210, BYI23_A024540, BYI23_A024550, BYI23_A015490, BYI23_A006200, BYI23_A017640, BYI23_A008380, BYI23_A020930, BYI23_A002910, BYI23_A015560, BYI23_A016130, BYI23_A013550, BYI23_B008980, BYI23_C007360, BYI23_A008960, BYI23_A006370, BYI23_B005080, BYI23_B012020, BYI23_C009390, BYI23_A000020, BYI23_A005850, BYI23_A006710, BYI23_A008250, BYI23_A012480, BYI23_A015660, BYI23_A018730, BYI23_A021990, BYI23_B000220, BYI23_B011220, BYI23_A005390, BYI23_A006610, BYI23_A012470, BYI23_A019480, BYI23_A022220, BYI23_C001730, BYI23_A021720

Subsystem: Pyrimidine metabolism